Biotin metabolism in Yarrowia lipolytica
Subsystem of Genome-scale model of Yarrowia lipolytica W29 (yhong075-sketch/iyali26_gem), a genome-scale metabolic model of Yarrowia lipolytica. It holds 4 reactions and 4 genes.

- L-alanine + pimeloyl-CoA -> CoA + CO2 + 8-amino-7-oxononanoate in the cytoplasm. 8-amino-7-oxononanoate synthase (EC 2.3.1.47), encoded by YALI1_E20766g [YALI1E20766g].
- CO2 + ATP + 7,8-diaminononanoate <-> phosphate + ADP + dethiobiotin in the cytoplasm. dethiobiotin synthase (EC 6.3.3.3), encoded by COBRAProtein274 [YALIUNK1].
- dethiobiotin + polysulphur <-> 2 H+_p+1 + biotin in the cytoplasm. biotin synthase (EC 2.8.1.6), encoded by YALI1_D18845g [YALI1D18845g].
- ATP + biotin -> H+_p+1 + diphosphate + biotinyl-5'-AMP in the cytoplasm. biotin-[acetyl-CoA-carboxylase] ligase (EC 6.2.1.11, 6.3.4.10, 6.3.4.11, 6.3.4.9), encoded by YALI1_E35955g [YALI1E35955g].